Alanine, aspartate and glutamate metabolism in Leptospira interrogans serovar Copenhageni
Subsystem of 44275.5 (emmamglass/PATHGENN), a genome-scale metabolic model of Leptospira interrogans serovar Copenhageni. It holds 16 reactions and 26 genes.
The model file names no subsystems; reactions are grouped by the subsystem or pathway that their identifiers have in BiGG, VMH, KEGG or MetaCyc, so a group may be only a fragment of its pathway.
Identifiers like hht:F506_08165 are KEGG genes, often of other species, which seem to stand in for this genome's matching genes.

- L-Asparagine + H2O => L-Aspartate + NH3 in the cytosol. ASNN (EC 3.5.1.1, 3.5.1.38), encoded by hht:F506_08165 or lec:LGMK_02530.
- H2O + O2 + L-Aspartate => NH3 + H2O2 + Oxaloacetate in the cytosol. L-ASPARTATE-OXIDASE-RXN (EC 1.4.3.16, 1.4.3.2), encoded by lil:LA_1511.
- 2-Oxosuccinamate + H2O <=> NH3 + Oxaloacetate in the cytosol. 2-Oxosuccinamate amidohydrolase (EC 3.5.1.-, 3.5.1.3), encoded by ssob:DK181_03195 or grc:GI584_06905 or sod:Sant_1609 or hgn:E6W36_08880 or lic:LIC_10193.
- 2-Oxoglutarate + L-Aspartate <=> L-Glutamate + Oxaloacetate in the cytosol. 2-oxoglutarate-glutamate aminotransferase (EC 2.6.1.1), encoded by lic:LIC_11790 or kst:KSMBR1_2855 or pab:PAB1523 or pmut:DPM13_18890.
- L-Glutamine + D-fructose-6-phosphate <=> D-Glucosamine phosphate + L-Glutamate in the cytosol. Glucosamine--Fructose-6-Phosphate Aminotransferase (Isomerizing) (EC 2.6.1.16), encoded by lil:LA_3801 or red:roselon_00100.
- NADP + 2 L-Glutamate <=> NADPH + 2-Oxoglutarate + L-Glutamine + H+ in the cytosol. GOGAT (EC 1.4.1.13), encoded by lic:LIC_12694.
- 2-Oxoglutaramate + H2O <=> NH3 + 2-Oxoglutarate in the cytosol. 2-Oxoglutaramate amidohydrolase (EC 3.5.1.-, 3.5.1.111, 3.5.1.3), encoded by ssob:DK181_03195 or grc:GI584_06905 or sod:Sant_1609 or hgn:E6W36_08880 or lic:LIC_10193.
- H2O + NADP + L-Glutamate <=> NADPH + NH3 + 2-Oxoglutarate + H+ in the cytosol. Glutamate Dehydrogenase 2 (EC 1.4.1.3, 1.4.1.4), encoded by lic:LIC_12694.
- 2-Oxoglutarate + L-Alanine <=> Pyruvate + L-Glutamate in the cytosol. ALT (EC 2.6.1.2), encoded by lic:LIC_13336 or lis:LIL_12594.
- ATP + NH3 + L-Glutamate => ADP + Phosphate + L-Glutamine + H+ in the cytosol. Glutamate-Ammonia Ligase (EC 6.3.1.2), encoded by lil:LA_1313.
- H2O + L-Glutamine => NH3 + L-Glutamate in the cytosol. GLUN (EC 3.5.1.2, 3.5.1.38, 6.3.5.4), encoded by hht:F506_08165 or ctc:CTC_01706 or fmi:F0R74_09270 or lic:LIC_12466 or lil:LA_0727 or haxi:HAALTHF_04080n.
- 2-Oxoglutarate + GABA => L-Glutamate + 4-Oxobutanoate in the cytosol. 4-Aminobutanoate:2-oxoglutarate aminotransferase (EC 2.6.1.19), no gene assigned.
- H2O + NAD + 4-Oxobutanoate => NADH + Succinate + 2 H+ in the cytosol. Succinate-semialdehyde:NAD+ oxidoreductase (EC 1.2.1.16, 1.2.1.24), no gene assigned.
- L-Aspartate <=> NH3 + Fumarate in the cytosol. L-Aspartate ammonia-lyase (EC 3.5.1.38, 4.3.1.1), encoded by caby:Cabys_2095.
- L-Argininosuccinate <=> L-Arginine + Fumarate in the cytosol. 2-(Nomega-L-arginino)succinate arginine-lyase (fumarate-forming) (EC 4.3.2.1), encoded by lil:LA_2076.
- ATP + L-Aspartate + Citrulline => PPi + AMP + 2 H+ + L-Argininosuccinate in the cytosol. ARGSS (EC 6.3.4.5), encoded by lic:LIC_13324.

Genes: hht:F506_08165, lec:LGMK_02530, ctc:CTC_01706, fmi:F0R74_09270, lic:LIC_12466, lil:LA_0727, haxi:HAALTHF_04080n, lil:LA_3801, red:roselon_00100, lil:LA_1511, ssob:DK181_03195, grc:GI584_06905, sod:Sant_1609, hgn:E6W36_08880, lic:LIC_10193, caby:Cabys_2095, lic:LIC_11790, kst:KSMBR1_2855, pab:PAB1523, pmut:DPM13_18890, lic:LIC_12694, lic:LIC_13336, lis:LIL_12594, lil:LA_2076, lic:LIC_13324, lil:LA_1313